# Cardiolipin Biosynthesis CL(18:0/18:1(9Z)/16:0/14:0) (SMP0212484)

Organism: Homo sapiens
Category: Metabolite Pathway / Metabolic

## Reactions among these elements
1. Dihydroxyacetone phosphate + NADH => Glycerol 3-phosphate + NAD; enzyme: Glycerol-3-phosphate dehydrogenase [NAD(+)], cytoplasmic (GPD1)
2. LysoPA(18:0/0:0) + Oleoyl-CoA => PA(18:0/18:1(9Z)) + Coenzyme A; enzyme: 1-Acyl-sn-glycerol-3-phosphate acyltransferase epsilon (AGPAT5)
3. Cytidine triphosphate + PA(18:0/18:1(9Z)) => Pyrophosphate + CDP-DG(18:0/18:1(9Z)); enzyme: Phosphatidate cytidylyltransferase 2 (CDS2)
4. CDP-DG(18:0/18:1(9Z)) + Glycerol 3-phosphate => PGP(18:0/18:1(9Z)) + Cytidine monophosphate; enzyme: CDP-diacylglycerol--glycerol-3-phosphate 3-phosphatidyltransferase, mitochondrial (PGS1)

## Proteins
Glycerol-3-phosphate dehydrogenase [NAD(+)], cytoplasmic (GPD1, P21695); 1-Acyl-sn-glycerol-3-phosphate acyltransferase epsilon (AGPAT5, Q9NUQ2); Phosphatidate cytidylyltransferase 2 (CDS2, O95674); CDP-diacylglycerol--glycerol-3-phosphate 3-phosphatidyltransferase, mitochondrial (PGS1, Q32NB8); Phosphatidylglycerophosphatase and protein-tyrosine phosphatase 1 (PTPMT1, Q8WUK0); Cardiolipin synthase (CRLS1, Q9UJA2); Glycerol-3-phosphate acyltransferase

## Genes in the diagram
GPAM

## Metabolites
CDP-DG(16:0/14:0); CDP-DG(18:0/18:1(9Z)); Coenzyme A; Cytidine monophosphate; Cytidine triphosphate; Dihydroxyacetone phosphate; Glycerol 3-phosphate; Heptadecanoyl-CoA; Hydrogen Ion; LysoPA(18:0/0:0); NAD; NADH; Oleoyl-CoA; PA(18:0/18:1(9Z)); PG(16:0/16:0); PGP(18:0/18:1(9Z)); Phosphate; Pyrophosphate; Water

## Description
Cardiolipin (CL) is an important component of the inner mitochondrial membrane where it constitutes about 20% of the total lipid composition. It is essential for the optimal function of numerous enzymes that are involved in mitochondrial energy metabolism (Wikipedia). Cardiolipin biosynthesis occurs mainly in the mitochondria, but there also exists an alternative synthesis route for CDP-diacylglycerol that takes place in the endoplasmic reticulum. This second route may supplement this pathway. All membrane-localized enzymes are coloured dark green in the image. First, dihydroxyacetone phosphate (or glycerone phosphate) from glycolysis is used by the cytosolic enzyme glycerol-3-phosphate dehydrogenase [NAD(+)] to synthesize sn-glycerol 3-phosphate. Second, the mitochondrial outer membrane enzyme glycerol-3-phosphate acyltransferase esterifies an acyl-group to the sn-1 position of sn-glycerol 3-phosphate to form 1-acyl-sn-glycerol 3-phosphate (lysophosphatidic acid or LPA). Third, the enzyme 1-acyl-sn-glycerol-3-phosphate acyltransferase converts LPA into phosphatidic acid (PA or 1,2-diacyl-sn-glycerol 3-phosphate) by esterifying an acyl-group to the sn-2 position of the glycerol backbone. PA is then transferred to the inner mitochondrial membrane to continue cardiolipin synthesis. Fourth, magnesium-dependent phosphatidate cytidylyltransferase catalyzes the conversion of PA into CDP-diacylglycerol. Fifth, CDP-diacylglycerol--glycerol-3-phosphate 3-phosphatidyltransferase synthesizes phosphatidylglycerophosphate (PGP). Sixth, phosphatidylglycerophosphatase and protein-tyrosine phosphatase dephosphorylates PGP to form phosphatidylglycerol (PG). Last, cardiolipin synthase catalyzes the synthesis of cardiolipin by transferring a phosphatidyl group from a second CDP-diacylglycerol to PG. It requires a divalent metal cation cofactor.

## References
PMID 16678169, PMID 21173190, PMID 22409430, PMID 18238778, PMID 16460752, PMID 24549054, PMID 7772607, PMID 14702039, PMID 17974005